L_lactis_NZ9000 (DriesClose/Validation-PaRMMoSaHN): D-sorbitol degradation I
Organism: an organism or community that the file does not name
5 reactions and 2 genes.

- NAD + Sorbitol <-> H+ + NADH + D-Fructose in the cytosol. D-Glucitol:NAD+ 2-oxidoreductase (EC 1.1.1.14), encoded by KDHFCO_08515.
- ATP + D-Fructose -> H+ + ADP + D-fructose-6-phosphate in the cytosol. ATP:D-fructose 6-phosphotransferase (EC 2.7.1.4), encoded by KDHFCO_05280.
- ATP + D-Fructose -> H+ + ADP + 6-O-phosphonato-beta-D-fructofuranose in the cytosol. ATP:D-fructose 6-phosphotransferase (EC 2.7.1.4), encoded by KDHFCO_05280.
- NAD + L-Iditol <-> H+ + NADH + L-Sorbose in the cytosol. L-iditol:NAD+ 2-oxidoreductase (EC 1.1.1.14), encoded by KDHFCO_08515.
- ATP + FRUCTOSE -> H+ + ADP + 6-O-phosphonato-beta-D-fructofuranose in the cytosol. ATP:D-fructose 6-phosphotransferase (EC 2.7.1.4), encoded by KDHFCO_05280.

Genes: KDHFCO_05280, KDHFCO_08515